Pathway: Biosynthesis of nucleotide sugars - Pseudanabaena sp. ABRG5-3
KEGG pathway pser01250
Organism: Pseudanabaena sp. ABRG5-3 (Prokaryotes > Bacteria > Cyanobacteriota > Pseudanabaena)
Derived from the reference map by orthology, which does not show that the pathway is active here.
Class: Pathway map

[UDP-MurNAc biosynthesis, Fru-6P => UDP-MurNAc (module M00995, complete in this genome)]
1) D-Fructose 6-phosphate => D-Glucosamine 6-phosphate. L-Glutamine + D-Fructose 6-phosphate <=> L-Glutamate + D-Glucosamine 6-phosphate (R00768, EC 2.6.1.16). Catalysed by glutamine---fructose-6-phosphate transaminase (isomerizing): glmS (ABRG53_2645).
2) D-Glucosamine 6-phosphate => alpha-D-Glucosamine 1-phosphate. alpha-D-Glucosamine 1-phosphate <=> D-Glucosamine 6-phosphate (R02060, EC 5.4.2.10). Catalysed by phosphoglucosamine mutase: glmM (ABRG53_0123).
3) alpha-D-Glucosamine 1-phosphate => N-Acetyl-alpha-D-glucosamine 1-phosphate. Acetyl-CoA + alpha-D-Glucosamine 1-phosphate <=> CoA + N-Acetyl-alpha-D-glucosamine 1-phosphate (R05332, EC 2.3.1.157). Catalysed by bifunctional UDP-N-acetylglucosamine pyrophosphorylase / glucosamine-1-phosphate N-acetyltransferase: glmU (ABRG53_0215).
4) N-Acetyl-alpha-D-glucosamine 1-phosphate => UDP-N-acetyl-alpha-D-glucosamine. UTP + N-Acetyl-alpha-D-glucosamine 1-phosphate <=> Diphosphate + UDP-N-acetyl-alpha-D-glucosamine (R00416, EC 2.7.7.23). Catalysed by bifunctional UDP-N-acetylglucosamine pyrophosphorylase / glucosamine-1-phosphate N-acetyltransferase: glmU.
5) UDP-N-acetyl-alpha-D-glucosamine => UDP-N-acetyl-3-(1-carboxyvinyl)-D-glucosamine. Phosphoenolpyruvate + UDP-N-acetyl-alpha-D-glucosamine <=> UDP-N-acetyl-3-(1-carboxyvinyl)-D-glucosamine + Orthophosphate (R00660, EC 2.5.1.7). Catalysed by UDP-N-acetylglucosamine 1-carboxyvinyltransferase: ABRG53_1855.
6) UDP-N-acetyl-3-(1-carboxyvinyl)-D-glucosamine => UDP-N-acetylmuramate. UDP-N-acetylmuramate + NAD+ <=> UDP-N-acetyl-3-(1-carboxyvinyl)-D-glucosamine + NADH + H+ (R03191, EC 1.3.1.98). Catalysed by UDP-N-acetylmuramate dehydrogenase: murB (ABRG53_0821). Alternatively: UDP-N-acetylmuramate + NADP+ <=> UDP-N-acetyl-3-(1-carboxyvinyl)-D-glucosamine + NADPH + H+ (R03192, EC 1.3.1.98). Catalysed by UDP-N-acetylmuramate dehydrogenase: murB.

[UDP-Glc biosynthesis, Glc => UDP-Glc (module M00549, complete in this genome)]
1) alpha-D-Glucose => alpha-D-Glucose 6-phosphate. ATP + alpha-D-Glucose <=> ADP + alpha-D-Glucose 6-phosphate (R01786, EC 2.7.1.2). Catalysed by glucokinase: glk (ABRG53_1407). Alternatively: Polyphosphate + alpha-D-Glucose <=> Polyphosphate + alpha-D-Glucose 6-phosphate (R02189, EC 2.7.1.63). Catalysed by polyphosphate glucokinase: ppgK (ABRG53_1366).
2) alpha-D-Glucose 6-phosphate => D-Glucose 1-phosphate. D-Glucose 1-phosphate <=> alpha-D-Glucose 6-phosphate (R00959, EC 5.4.2.2). Catalysed by phosphoglucomutase: pgm (ABRG53_1006).
3) D-Glucose 1-phosphate => UDP-glucose. UTP + D-Glucose 1-phosphate <=> Diphosphate + UDP-glucose (R00289, EC 2.7.7.9). Catalysed by UTP---glucose-1-phosphate uridylyltransferase: ABRG53_0754.

[dTDP-L-Rha biosynthesis, Glc-1P => dTDP-L-Rha (module M00793, complete in this genome)]
1) D-Glucose 1-phosphate => dTDP-glucose. dTTP + D-Glucose 1-phosphate <=> Diphosphate + dTDP-glucose (R02328, EC 2.7.7.24). Catalysed by glucose-1-phosphate thymidylyltransferase: ABRG53_2063.
2) dTDP-glucose => dTDP-4-oxo-6-deoxy-D-glucose. dTDP-glucose <=> dTDP-4-oxo-6-deoxy-D-glucose + H2O (R06513, EC 4.2.1.46). Catalysed by dTDP-glucose 4,6-dehydratase: ABRG53_2061.
3) dTDP-4-oxo-6-deoxy-D-glucose <=> dTDP-4-dehydro-beta-L-rhamnose (R06514, EC 5.1.3.13). Catalysed by dTDP-4-dehydrorhamnose 3,5-epimerase: ABRG53_2027, ABRG53_2060.
4) dTDP-4-dehydro-beta-L-rhamnose => dTDP-L-rhamnose. dTDP-L-rhamnose + NADP+ <=> dTDP-4-dehydro-beta-L-rhamnose + NADPH + H+ (R02777, EC 1.1.1.133). Catalysed by dTDP-4-dehydrorhamnose reductase: ABRG53_2062.

[GDP-Man biosynthesis, Fru-6P => GDP-Man (module M01000, complete in this genome)]
1) D-Fructose 6-phosphate <=> D-Mannose 6-phosphate. D-Mannose 6-phosphate <=> D-Fructose 6-phosphate (R00772, EC 5.3.1.8). Catalysed by mannose-6-phosphate isomerase: ABRG53_0739.
2) D-Mannose 6-phosphate <=> D-Mannose 1-phosphate (R01818, EC 5.4.2.8). Catalysed by mannose-1-phosphate guanylyltransferase / phosphomannomutase: ABRG53_2361.
3) D-Mannose 1-phosphate => GDP-mannose. GTP + D-Mannose 1-phosphate <=> Diphosphate + GDP-mannose (R00885, EC 2.7.7.13). Catalysed by mannose-1-phosphate guanylyltransferase: ABRG53_0891; mannose-1-phosphate guanylyltransferase / phosphomannomutase: ABRG53_2361.

[GDP-L-Fuc biosynthesis, GDP-Man => GDP-L-Fuc (module M01016, complete in this genome)]
1) GDP-mannose => GDP-4-dehydro-6-deoxy-D-mannose. GDP-mannose <=> GDP-4-dehydro-6-deoxy-D-mannose + H2O (R00888, EC 4.2.1.47). Catalysed by GDPmannose 4,6-dehydratase: ABRG53_0549, ABRG53_0555, ABRG53_0810.
2) GDP-4-dehydro-6-deoxy-D-mannose => GDP-L-fucose. GDP-L-fucose + NADP+ <=> GDP-4-dehydro-6-deoxy-D-mannose + NADPH + H+ (R05692, EC 1.1.1.271). Catalysed by GDP-L-fucose synthase: ABRG53_0809.

[CDP-Abe biosynthesis, Glc-1P => CDP-Abe (module M01030, partly present)]
1) D-Glucose 1-phosphate => CDP-glucose. CTP + D-Glucose 1-phosphate <=> Diphosphate + CDP-glucose (R00956, EC 2.7.7.33). Catalysed by glucose-1-phosphate cytidylyltransferase: rfbF (ABRG53_2029).
2) CDP-glucose => CDP-4-dehydro-6-deoxy-D-glucose. CDP-glucose <=> CDP-4-dehydro-6-deoxy-D-glucose + H2O (R02426, EC 4.2.1.45). Catalysed by CDP-glucose 4,6-dehydratase: ABRG53_2025.
3) CDP-4-dehydro-6-deoxy-D-glucose => CDP-4-dehydro-3,6-dideoxy-D-glucose. Reaction R03391 or R03392. No gene is listed for this step.
4) CDP-4-dehydro-3,6-dideoxy-D-glucose => CDP-abequose. Reaction R08711. No gene is listed for this step.

[UDP-Xyl/L-Ara biosynthesis, UDP-Glc => UDP-Xyl => UDP-L-Ala (module M00997, partly present)]
1) UDP-glucose => UDP-glucuronate. UDP-glucose + H2O + 2 NAD+ <=> UDP-glucuronate + 2 NADH + 2 H+ (R00286, EC 1.1.1.22). Catalysed by UDPglucose 6-dehydrogenase: ABRG53_3979.
2) UDP-glucuronate => UDP-D-xylose. UDP-glucuronate <=> UDP-D-xylose + CO2 (R01384, EC 4.1.1.35). Catalysed by UDP-glucuronate decarboxylase: ABRG53_3980.
3) UDP-D-xylose <=> UDP-L-arabinose. Reaction R01473. No gene is listed for this step.

[Further reactions]
* UDP-N-acetyl-alpha-D-glucosamine => UDP-N-acetyl-2-amino-2-deoxy-D-glucuronate. UDP-N-acetyl-alpha-D-glucosamine + 2 NAD+ + H2O <=> UDP-N-acetyl-2-amino-2-deoxy-D-glucuronate + 2 NADH + 2 H+ (R00421, EC 1.1.1.136). Catalysed by UDP-N-acetyl-D-glucosamine dehydrogenase: ABRG53_0487.
* UDP-2-acetamido-3-amino-2,3-dideoxy-alpha-D-glucuronate => UDP-2,3-diacetamido-2,3-dideoxy-alpha-D-glucuronate. Acetyl-CoA + UDP-2-acetamido-3-amino-2,3-dideoxy-alpha-D-glucuronate <=> CoA + UDP-2,3-diacetamido-2,3-dideoxy-alpha-D-glucuronate (R10100, EC 2.3.1.201). Catalysed by UDP-2-acetamido-3-amino-2,3-dideoxy-glucuronate N-acetyltransferase: ABRG53_0485.
* 1,6-Anhydro-N-acetyl-beta-muramate => N-Acetylmuramic acid 6-phosphate. ATP + 1,6-Anhydro-N-acetyl-beta-muramate + H2O <=> ADP + N-Acetylmuramic acid 6-phosphate (R12755, EC 2.7.1.170). Catalysed by anhydro-N-acetylmuramic acid kinase: anmK (ABRG53_3448).
* alpha-D-Galactose 1-phosphate => UDP-alpha-D-galactose. UDP-glucose + alpha-D-Galactose 1-phosphate <=> D-Glucose 1-phosphate + UDP-alpha-D-galactose (R00955, EC 2.7.7.12). Catalysed by UDPglucose--hexose-1-phosphate uridylyltransferase: galT (ABRG53_4206).
* UDP-N-acetyl-alpha-D-glucosamine <=> UDP-N-acetyl-D-mannosamine (R00420, EC 5.1.3.14). Catalysed by UDP-N-acetylglucosamine 2-epimerase (non-hydrolysing): ABRG53_0080.
* UDP-glucose <=> UDP-alpha-D-galactose (R00291, EC 5.1.3.2). Catalysed by UDP-glucose 4-epimerase: ABRG53_3123.
* D-Glucose 1-phosphate => ADP-glucose. ATP + D-Glucose 1-phosphate <=> Diphosphate + ADP-glucose (R00948, EC 2.7.7.27). Catalysed by glucose-1-phosphate adenylyltransferase: glgC (ABRG53_2658).
* dTDP-6-deoxy-beta-L-talose <=> dTDP-L-rhamnose (R10279, EC 5.1.3.25). Catalysed by dTDP-L-rhamnose 4-epimerase: ABRG53_2039.
* alpha-D-Glucose 6-phosphate <=> D-Fructose 6-phosphate (R13199, EC 5.3.1.9). Catalysed by glucose-6-phosphate isomerase: ABRG53_2960.
* UDP-glucose => UDP-6-sulfoquinovose. UDP-glucose + Sulfite <=> UDP-6-sulfoquinovose + H2O (R05775, EC 3.13.1.1). Catalysed by UDP-sulfoquinovose synthase: sqdB (ABRG53_3394).
* D-Fructose => D-Fructose 6-phosphate. ATP + D-Fructose <=> ADP + D-Fructose 6-phosphate (R00760, EC 2.7.1.4). Catalysed by fructokinase: pfkB (ABRG53_4111).

[Modules complete in this genome]
* UDP-Glc biosynthesis, Glc => UDP-Glc (M00549)
* dTDP-L-Rha biosynthesis, Glc-1P => dTDP-L-Rha (M00793)
* UDP-GlcNAc biosynthesis, prokaryotes, Fru-6P => UDP-GlcNAc (M00909)
* UDP-MurNAc biosynthesis, Fru-6P => UDP-MurNAc (M00995)
* GDP-L-Fuc biosynthesis, GDP-Man => GDP-L-Fuc (M01016)
* GDP-Man biosynthesis, Fru-6P => GDP-Man (M01000)
